Pathway: Amino sugar and nucleotide sugar metabolism - Bifidobacterium adolescentis 22L
KEGG pathway badl00520
Organism: Bifidobacterium adolescentis 22L (Prokaryotes > Bacteria > Actinomycetota > Bifidobacterium)
The steps and any description are KEGG's general ones. This genome's genes are matched to them by orthology.
Class: Metabolism > Glycan biosynthesis and metabolism

UDP-MurNAc biosynthesis, Fru-6P => UDP-MurNAc (module M00995, complete in this genome)
(1) D-Fructose 6-phosphate => D-Glucosamine 6-phosphate. L-Glutamine + D-Fructose 6-phosphate <=> L-Glutamate + D-Glucosamine 6-phosphate (R00768, EC 2.6.1.16). Catalysed by glutamine---fructose-6-phosphate transaminase (isomerizing): BADO_0490.
(2) D-Glucosamine 6-phosphate <=> alpha-D-Glucosamine 1-phosphate. alpha-D-Glucosamine 1-phosphate <=> D-Glucosamine 6-phosphate (R02060, EC 5.4.2.10). Catalysed by phosphoglucosamine mutase: BADO_1431.
(3) alpha-D-Glucosamine 1-phosphate => N-Acetyl-alpha-D-glucosamine 1-phosphate. Acetyl-CoA + alpha-D-Glucosamine 1-phosphate <=> CoA + N-Acetyl-alpha-D-glucosamine 1-phosphate (R05332, EC 2.3.1.157). Catalysed by bifunctional UDP-N-acetylglucosamine pyrophosphorylase / glucosamine-1-phosphate N-acetyltransferase: BADO_0926.
(4) N-Acetyl-alpha-D-glucosamine 1-phosphate => UDP-N-acetyl-alpha-D-glucosamine. UTP + N-Acetyl-alpha-D-glucosamine 1-phosphate <=> Diphosphate + UDP-N-acetyl-alpha-D-glucosamine (R00416, EC 2.7.7.23). Catalysed by bifunctional UDP-N-acetylglucosamine pyrophosphorylase / glucosamine-1-phosphate N-acetyltransferase: BADO_0926.
(5) UDP-N-acetyl-alpha-D-glucosamine => UDP-N-acetyl-3-(1-carboxyvinyl)-D-glucosamine. Phosphoenolpyruvate + UDP-N-acetyl-alpha-D-glucosamine <=> UDP-N-acetyl-3-(1-carboxyvinyl)-D-glucosamine + Orthophosphate (R00660, EC 2.5.1.7). Catalysed by UDP-N-acetylglucosamine 1-carboxyvinyltransferase: BADO_0191.
(6) UDP-N-acetyl-3-(1-carboxyvinyl)-D-glucosamine => UDP-N-acetylmuramate. UDP-N-acetylmuramate + NAD+ <=> UDP-N-acetyl-3-(1-carboxyvinyl)-D-glucosamine + NADH + H+ (R03191, EC 1.3.1.98). Catalysed by UDP-N-acetylmuramate dehydrogenase: BADO_0304. Alternatively: UDP-N-acetylmuramate + NADP+ <=> UDP-N-acetyl-3-(1-carboxyvinyl)-D-glucosamine + NADPH + H+ (R03192, EC 1.3.1.98). Catalysed by UDP-N-acetylmuramate dehydrogenase: BADO_0304.

UDP-Glc biosynthesis, Glc => UDP-Glc (module M00549, complete in this genome)
(1) alpha-D-Glucose => alpha-D-Glucose 6-phosphate. Polyphosphate + alpha-D-Glucose <=> Polyphosphate + alpha-D-Glucose 6-phosphate (R02189, EC 2.7.1.63). Catalysed by polyphosphate glucokinase: BADO_1014.
(2) alpha-D-Glucose 6-phosphate <=> D-Glucose 1-phosphate. D-Glucose 1-phosphate <=> alpha-D-Glucose 6-phosphate (R00959, EC 5.4.2.2). Catalysed by phosphoglucomutase: BADO_0371.
(3) D-Glucose 1-phosphate <=> UDP-glucose. UTP + D-Glucose 1-phosphate <=> Diphosphate + UDP-glucose (R00289, EC 2.7.7.9). Catalysed by UTP--glucose-1-phosphate uridylyltransferase: BADO_0866.

UDP-Gal biosynthesis, Gal => UDP-Gal (module M00554, complete in this genome)
(1) alpha-D-Galactose => alpha-D-Galactose 1-phosphate. ATP + alpha-D-Galactose <=> ADP + alpha-D-Galactose 1-phosphate (R01092, EC 2.7.1.6). Catalysed by galactokinase: BADO_1395.
(2) alpha-D-Galactose 1-phosphate <=> UDP-alpha-D-galactose. UDP-glucose + alpha-D-Galactose 1-phosphate <=> D-Glucose 1-phosphate + UDP-alpha-D-galactose (R00955, EC 2.7.7.12). Catalysed by UDPglucose--hexose-1-phosphate uridylyltransferase: BADO_1394.

UDP-Galf biosynthesis, UDP-Glc => UDP-Galf (module M01004, complete in this genome)
(1) UDP-glucose <=> UDP-alpha-D-galactose (R00291, EC 5.1.3.2). Catalysed by UDP-glucose 4-epimerase: BADO_0397.
(2) UDP-alpha-D-galactose <=> UDP-alpha-D-galactofuranose (R00505, EC 5.4.99.9). Catalysed by UDP-galactopyranose mutase: BADO_0167.

Further reactions
* UDP-glucose => UDP-glucuronate. UDP-glucose + H2O + 2 NAD+ <=> UDP-glucuronate + 2 NADH + 2 H+ (R00286, EC 1.1.1.22). Catalysed by UDPglucose 6-dehydrogenase: BADO_1524.
* N-Acetyl-D-glucosamine 6-phosphate => D-Glucosamine 6-phosphate. N-Acetyl-D-glucosamine 6-phosphate + H2O <=> D-Glucosamine 6-phosphate + Acetate (R02059, EC 3.5.1.25). Catalysed by N-acetylglucosamine-6-phosphate deacetylase: BADO_1708.
* Chitobiose => N-Acetyl-D-glucosamine. Chitobiose + H2O <=> 2 N-Acetyl-D-glucosamine (R00022, EC 3.2.1.52). Catalysed by beta-N-acetylhexosaminidase: BADO_0684.
* alpha-D-Glucose 6-phosphate <=> beta-D-Fructose 6-phosphate (R02740, EC 5.3.1.9). Catalysed by glucose-6-phosphate isomerase: BADO_0240.
* alpha-D-Glucose 6-phosphate <=> D-Fructose 6-phosphate (R13199, EC 5.3.1.9). Catalysed by glucose-6-phosphate isomerase: BADO_0240.
* D-Glucose 1-phosphate <=> ADP-glucose. ATP + D-Glucose 1-phosphate <=> Diphosphate + ADP-glucose (R00948, EC 2.7.7.27). Catalysed by glucose-1-phosphate adenylyltransferase: BADO_0762.
* D-Glucose 1-phosphate => dTDP-glucose. dTTP + D-Glucose 1-phosphate <=> Diphosphate + dTDP-glucose (R02328, EC 2.7.7.24). Catalysed by glucose-1-phosphate thymidylyltransferase: BADO_1358.
* 1,4-beta-D-Xylan => D-Xylose. D-Xylose + 1,4-beta-D-Xylan <=> 1,4-beta-D-Xylan + H2O (R01433, EC 3.2.1.37). Catalysed by xylan 1,4-beta-xylosidase: BADO_0428, BADO_0433.
* UDP-L-arabinose <=> UDP-L-arabinofuranose (R09009, EC 5.4.99.9). Catalysed by UDP-galactopyranose mutase: BADO_0167.
* D-Fructose => D-Fructose 6-phosphate. ATP + D-Fructose <=> ADP + D-Fructose 6-phosphate (R00760, EC 2.7.1.4). Catalysed by fructokinase: BADO_1147.

Modules complete in this genome
* UDP-Glc biosynthesis, Glc => UDP-Glc (M00549)
* UDP-Gal biosynthesis, Gal => UDP-Gal (M00554)
* UDP-GlcNAc biosynthesis, prokaryotes, Fru-6P => UDP-GlcNAc (M00909)
* UDP-MurNAc biosynthesis, Fru-6P => UDP-MurNAc (M00995)
* UDP-Galf biosynthesis, UDP-Glc => UDP-Galf (M01004)
